# Metabolic pathways - Austrofundulus limnaeus (annual killifish) (part 6 of 13)
KEGG pathway alim01100
Organism: Austrofundulus limnaeus (annual killifish) (Eukaryotes > Animals > Fishes > other Teleostei)
The steps and any description are KEGG's general ones. This genome's genes are matched to them by orthology.

## Bile acid biosynthesis, cholesterol => cholate/chenodeoxycholate (module M00104, partly present)
27. Chenodeoxycholoyl-CoA <=> Chenodeoxycholate. Chenodeoxycholate + CoA <=> Chenodeoxycholoyl-CoA + H2O (R03974, EC 3.1.2.27). Catalysed by acyl-CoA thioesterase 8: acot8.

## Photorespiration (module M00532, partly present)
1. D-Ribulose 1,5-bisphosphate <=> 2-Phosphoglycolate + 3-Phospho-D-glycerate. Reaction R03140. No gene is listed for this step.
2. 2-Phosphoglycolate <=> Glycolate. 2-Phosphoglycolate + H2O <=> Glycolate + Orthophosphate (R01334, EC 3.1.3.18). Catalysed by phosphoglycolate phosphatase: pgp (106525152).
3. Glycolate + Oxygen <=> Glyoxylate + Hydrogen peroxide (R00475, EC 1.1.3.15). Catalysed by (S)-2-hydroxy-acid oxidase: hao1 (106529449), hao2 (106531923).
4. Hydrogen peroxide => Oxygen. 2 Hydrogen peroxide <=> Oxygen + 2 H2O (R00009, EC 1.11.1.6). Catalysed by catalase: cat (106533864).
5. From the product of step 3: Glyoxylate + L-Glutamate <=> 2-Oxoglutarate + Glycine. Glycine + 2-Oxoglutarate <=> Glyoxylate + L-Glutamate (R00372, EC 2.6.1.44). Catalysed by alanine-glyoxylate transaminase / (R)-3-amino-2-methylpropionate-pyruvate transaminase: agxt2 (106518182); alanine-glyoxylate transaminase / serine-glyoxylate transaminase / serine-pyruvate transaminase: agxta (106519389), agxtb (106534622).
Alternative to step 5: Glyoxylate <=> Glycine. L-Alanine + Glyoxylate <=> Pyruvate + Glycine (R00369, EC 2.6.1.44). Catalysed by alanine-glyoxylate transaminase / (R)-3-amino-2-methylpropionate-pyruvate transaminase: agxt2; alanine-glyoxylate transaminase / serine-glyoxylate transaminase / serine-pyruvate transaminase: agxta, agxtb.
6. Glycine <=> L-Serine. Reaction R00945 (shmt2, shmt1, 106536297), as in step 1 of module M00141.
7. L-Serine + Glyoxylate <=> Hydroxypyruvate + Glycine (R00588, EC 2.6.1.45). Catalysed by alanine-glyoxylate transaminase / serine-glyoxylate transaminase / serine-pyruvate transaminase: agxta, agxtb.
8. Hydroxypyruvate <=> D-Glycerate. D-Glycerate + NAD+ <=> Hydroxypyruvate + NADH + H+ (R01388, EC 1.1.1.81). Catalysed by glyoxylate/hydroxypyruvate reductase: grhpra (106517205), grhprb (106535084). Alternatively: D-Glycerate + NADP+ <=> Hydroxypyruvate + NADPH + H+ (R01392, EC 1.1.1.79, 1.1.1.81). Catalysed by glyoxylate/hydroxypyruvate reductase: grhpra, grhprb.
9. D-Glycerate <=> 3-Phospho-D-glycerate. Reaction R01514. No gene is listed for this step.
10. From the product of step 7: Glycine <=> Ammonia. Reaction R01221 (gldc, dld, amt, 106514286, gcshb), as in step 4 of module M00621.

## Tetrahydrofolate biosynthesis, GTP => THF (module M00126, partly present)
1. GTP <=> Formamidopyrimidine nucleoside triphosphate. Reaction R00428 (gch2, gch1), as in step 1 of module M00842.
2. Formamidopyrimidine nucleoside triphosphate <=> 2,5-Diaminopyrimidine nucleoside triphosphate. Reaction R05046 (gch2, gch1), as in step 2 of module M00842.
3. 2,5-Diaminopyrimidine nucleoside triphosphate <=> 2,5-Diamino-6-(5'-triphosphoryl-3',4'-trihydroxy-2'-oxopentyl)-amino-4-oxopyrimidine. Reaction R05048 (gch2, gch1), as in step 3 of module M00842.
4. 2,5-Diamino-6-(5'-triphosphoryl-3',4'-trihydroxy-2'-oxopentyl)-amino-4-oxopyrimidine <=> 7,8-Dihydroneopterin 3'-triphosphate. Reaction R04639 (gch2, gch1), as in step 4 of module M00842.
5. 7,8-Dihydroneopterin 3'-triphosphate <=> Dihydroneopterin phosphate. Reaction R04638. No gene is listed for this step.
6. Dihydroneopterin phosphate <=> 7,8-Dihydroneopterin. Reaction R04621. No gene is listed for this step.
Alternative to steps 5-6: 7,8-Dihydroneopterin 3'-triphosphate <=> 7,8-Dihydroneopterin. 7,8-Dihydroneopterin 3'-triphosphate + 3 H2O <=> 7,8-Dihydroneopterin + 3 Orthophosphate (R04620, EC 3.1.3.1). Catalysed by alkaline phosphatase: alpl (106518336), 106518337, alpi.1 (106519196), alpi.2 (106519197).
7. 7,8-Dihydroneopterin <=> 6-(Hydroxymethyl)-7,8-dihydropterin. Reaction R03504. No gene is listed for this step.
8. 6-(Hydroxymethyl)-7,8-dihydropterin <=> 6-Hydroxymethyl-7,8-dihydropterin diphosphate. Reaction R03503. No gene is listed for this step.
9. From the product of step 7: 6-(Hydroxymethyl)-7,8-dihydropterin <=> Dihydropteroate. Reaction R03066. No gene is listed for this step.
10. From the product of step 8: 6-Hydroxymethyl-7,8-dihydropterin diphosphate <=> Dihydropteroate. Reaction R03067. No gene is listed for this step.
11. Dihydropteroate <=> Dihydrofolate. ATP + Dihydropteroate + L-Glutamate <=> ADP + Orthophosphate + Dihydrofolate (R02237, EC 6.3.2.17). Catalysed by folylpolyglutamate synthase: fpgs (106531676).
12. Dihydrofolate <=> Tetrahydrofolate. Tetrahydrofolate + NAD+ <=> Dihydrofolate + NADH + H+ (R00936, EC 1.5.1.3). Catalysed by dihydrofolate reductase: zgc:153031 (106523206), dhfr (106531761). Alternatively: Tetrahydrofolate + NADP+ <=> Dihydrofolate + NADPH + H+ (R00939, EC 1.5.1.3). Catalysed by dihydrofolate reductase: zgc:153031, dhfr.

## De novo pyrimidine biosynthesis, glutamine (+ PRPP) => UMP (module M00051, partly present)
1. L-Glutamine <=> Carbamoyl phosphate. 2 ATP + L-Glutamine + HCO3- + H2O <=> 2 ADP + Orthophosphate + L-Glutamate + Carbamoyl phosphate (R00575, EC 6.3.5.5). Catalysed by carbamoyl-phosphate synthase / aspartate carbamoyltransferase / dihydroorotase: cad (106530344).
2. Carbamoyl phosphate <=> N-Carbamoyl-L-aspartate. Carbamoyl phosphate + L-Aspartate <=> Orthophosphate + N-Carbamoyl-L-aspartate (R01397, EC 2.1.3.2). Catalysed by carbamoyl-phosphate synthase / aspartate carbamoyltransferase / dihydroorotase: cad.
3. N-Carbamoyl-L-aspartate <=> (S)-Dihydroorotate. (S)-Dihydroorotate + H2O <=> N-Carbamoyl-L-aspartate (R01993, EC 3.5.2.3). Catalysed by carbamoyl-phosphate synthase / aspartate carbamoyltransferase / dihydroorotase: cad.
4. (S)-Dihydroorotate <=> Orotate. (S)-Dihydroorotate + Quinone <=> Orotate + Hydroquinone (R01868, EC 1.3.5.2). Catalysed by dihydroorotate dehydrogenase: dhodh (106530341).
5. Orotate + 5-Phospho-alpha-D-ribose 1-diphosphate <=> Orotidine 5'-phosphate. Orotidine 5'-phosphate + Diphosphate <=> Orotate + 5-Phospho-alpha-D-ribose 1-diphosphate (R01870, EC 2.4.2.10). Catalysed by uridine monophosphate synthetase: umps (106523164).
6. Orotidine 5'-phosphate <=> UMP. Orotidine 5'-phosphate <=> UMP + CO2 (R00965, EC 4.1.1.23). Catalysed by uridine monophosphate synthetase: umps.

## Malonate semialdehyde pathway, propanoyl-CoA => acetyl-CoA (module M00013, partly present)
1. Propanoyl-CoA <=> Propenoyl-CoA. Electron-transferring flavoprotein + Propanoyl-CoA <=> Reduced electron-transferring flavoprotein + Propenoyl-CoA (R04432, EC 1.3.8.1). Catalysed by butyryl-CoA dehydrogenase: acads. Alternatively: Propanoyl-CoA + Oxygen <=> Propenoyl-CoA + Hydrogen peroxide (R12356, EC 1.3.3.6). Catalysed by acyl-CoA oxidase: acox1, acox3.
2. Propenoyl-CoA <=> 3-Hydroxypropionyl-CoA. 3-Hydroxypropionyl-CoA <=> Propenoyl-CoA + H2O (R03045, EC 4.2.1.17). Catalysed by enoyl-CoA hydratase: echs1; enoyl-CoA hydratase / 3-hydroxyacyl-CoA dehydrogenase / 3,2-trans-enoyl-CoA isomerase: ehhadh; enoyl-CoA hydratase / long-chain 3-hydroxyacyl-CoA dehydrogenase: hadhab.
3. 3-Hydroxypropionyl-CoA <=> 3-Hydroxypropanoate. 3-Hydroxypropanoate + CoA <=> 3-Hydroxypropionyl-CoA + H2O (R03158, EC 3.1.2.4). Catalysed by 3-hydroxyisobutyryl-CoA hydrolase: hibch (106530553).
4. 3-Hydroxypropanoate <=> 3-Oxopropanoate. Reaction R01608. No gene is listed for this step.
5. 3-Oxopropanoate <=> Acetyl-CoA. 3-Oxopropanoate + CoA + NAD+ <=> Acetyl-CoA + CO2 + NADH + H+ (R00705, EC 1.2.1.18, 1.2.1.27). Catalysed by malonate-semialdehyde dehydrogenase (acetylating) / methylmalonate-semialdehyde dehydrogenase: aldh6a1 (106518566). Alternatively: 3-Oxopropanoate + CoA + NADP+ <=> Acetyl-CoA + CO2 + NADPH + H+ (R00706, EC 1.2.1.18). Catalysed by malonate-semialdehyde dehydrogenase (acetylating) / methylmalonate-semialdehyde dehydrogenase: aldh6a1.

## C5 isoprenoid biosynthesis, mevalonate pathway (module M00095, partly present)
1. Acetyl-CoA <=> Acetoacetyl-CoA. Reaction R00238 (acat2, acat1, hadhb, acaa1), as in step 28 of module M00087.
2. Acetoacetyl-CoA + Acetyl-CoA <=> (S)-3-Hydroxy-3-methylglutaryl-CoA. (S)-3-Hydroxy-3-methylglutaryl-CoA + CoA <=> Acetyl-CoA + H2O + Acetoacetyl-CoA (R01978, EC 2.3.3.10). Catalysed by hydroxymethylglutaryl-CoA synthase: hmgcs1 (106513794).
3. (S)-3-Hydroxy-3-methylglutaryl-CoA <=> (R)-Mevalonate. (R)-Mevalonate + CoA + 2 NADP+ <=> (S)-3-Hydroxy-3-methylglutaryl-CoA + 2 NADPH + 2 H+ (R02082, EC 1.1.1.34). Catalysed by hydroxymethylglutaryl-CoA reductase (NADPH): 106531768, 106536933.
4. (R)-Mevalonate <=> (R)-5-Phosphomevalonate. ATP + (R)-Mevalonate <=> ADP + (R)-5-Phosphomevalonate (R02245, EC 2.7.1.36). Catalysed by mevalonate kinase: mvk (106534143).
5. (R)-5-Phosphomevalonate <=> (R)-5-Diphosphomevalonate. Reaction R03245. No gene is listed for this step.
6. (R)-5-Diphosphomevalonate <=> Isopentenyl diphosphate. ATP + (R)-5-Diphosphomevalonate <=> ADP + Orthophosphate + Isopentenyl diphosphate + CO2 (R01121, EC 4.1.1.33). Catalysed by diphosphomevalonate decarboxylase: mvda (106513206).
7. Isopentenyl diphosphate <=> Dimethylallyl diphosphate (R01123, EC 5.3.3.2). Catalysed by isopentenyl-diphosphate Delta-isomerase: idi1 (106521123).

## Heme biosynthesis, bacteria, glutamyl-tRNA => coproporphyrin III => heme (module M00926, partly present)
1. L-Glutamyl-tRNA(Glu) <=> (S)-4-Amino-5-oxopentanoate. Reaction R04109. No gene is listed for this step.
2. (S)-4-Amino-5-oxopentanoate <=> 5-Aminolevulinate. Reaction R02272. No gene is listed for this step.
3. 5-Aminolevulinate <=> Porphobilinogen. Reaction R00036 (alad), as in step 2 of module M00868.
4. Porphobilinogen <=> Hydroxymethylbilane. Reaction R00084 (hmbs), as in step 3 of module M00868.
5. Hydroxymethylbilane <=> Uroporphyrinogen III. Reaction R03165 (uros), as in step 4 of module M00868.
6. Uroporphyrinogen III <=> Coproporphyrinogen III. Reaction R03197 (urod), as in step 5 of module M00868.
7. Coproporphyrinogen III <=> Coproporphyrin III. Coproporphyrinogen III + 3 Oxygen <=> Coproporphyrin III + 3 Hydrogen peroxide (R04178, EC 1.3.3.15). Catalysed by protoporphyrinogen/coproporphyrinogen III oxidase: ppox.
8. Coproporphyrin III <=> Fe-coproporphyrin III. Fe-coproporphyrin III + 2 H+ <=> Coproporphyrin III + Fe2+ (R11329, EC 4.99.1.9). Catalysed by protoporphyrin/coproporphyrin ferrochelatase: 106511235, fech.
9. Fe-coproporphyrin III <=> Heme. Reaction R11522. No gene is listed for this step.

## C19-Steroid hormone biosynthesis (androgen backdoor pathway), pregnenolone => androsterone => dihydrotestosterone (module M00977, partly present)
1. Pregnenolone <=> 17alpha-Hydroxypregnenolone. Reaction R03783 (cyp17a2, cyp17a1), as in step 1 of module M00110.
2. 17alpha-Hydroxypregnenolone <=> 17alpha-Hydroxyprogesterone. 17alpha-Hydroxypregnenolone + NAD+ <=> 17alpha-Hydroxyprogesterone + NADH + H+ (R03327, EC 1.1.1.145, 5.3.3.1). Catalysed by 3beta-hydroxy-Delta5-steroid dehydrogenase / steroid Delta-isomerase: hsd3b1.
3. 17alpha-Hydroxyprogesterone <=> 5alpha-Pregnan-17alpha-ol-3,20-dione. 5alpha-Pregnan-17alpha-ol-3,20-dione + NADP+ <=> 17alpha-Hydroxyprogesterone + NADPH + H+ (R13215, EC 1.3.1.22). Catalysed by 3-oxo-5-alpha-steroid 4-dehydrogenase 1: srd5a1.
4. 5alpha-Pregnan-17alpha-ol-3,20-dione <=> 5alpha-Pregnane-3alpha,17alpha-diol-20-one. Reaction R13216 or R13217. No gene is listed for this step.
5. 5alpha-Pregnane-3alpha,17alpha-diol-20-one <=> Androsterone. 5alpha-Pregnane-3alpha,17alpha-diol-20-one + [Reduced NADPH---hemoprotein reductase] + Oxygen <=> Androsterone + Acetate + [Oxidized NADPH---hemoprotein reductase] + H2O (R13218, EC 1.14.14.32). Catalysed by steroid 17alpha-monooxygenase / 17alpha-hydroxyprogesterone deacetylase: cyp17a2, cyp17a1.
6. Androsterone <=> Androstan-3alpha,17beta-diol. Androsterone + NADPH + H+ <=> Androstan-3alpha,17beta-diol + NADP+ (R13219, EC 1.1.1.64). Catalysed by testosterone 17beta-dehydrogenase (NADP+): hsd17b3.
7. Androstan-3alpha,17beta-diol <=> Dihydrotestosterone. Androstan-3alpha,17beta-diol + NAD+ <=> Dihydrotestosterone + NADH + H+ (R04330, EC 1.1.1.-). Catalysed by 11-cis-retinol dehydrogenase / 3alpha-hydroxysteroid dehydrogenase: rdh5 (106517650).

## NAD biosynthesis, aspartate => quinolinate => NAD (module M00115, partly present)
1. L-Aspartate <=> Iminoaspartate. L-Aspartate + NAD+ <=> Iminoaspartate + NADH + H+ (R07410, EC 1.4.1.21). Catalysed by aspartate dehydrogenase: aspdh (106528139). Alternatively: L-Aspartate + NADP+ <=> Iminoaspartate + NADPH + H+ (R07407, EC 1.4.1.21). Catalysed by aspartate dehydrogenase: aspdh.
2. Iminoaspartate <=> Quinolinate. Reaction R04292. No gene is listed for this step.
3. Quinolinate <=> Nicotinate D-ribonucleotide. Reaction R03348 (qprt), as in step 7 of module M00912.
4. Nicotinate D-ribonucleotide <=> Deamino-NAD+. Reaction R03005 (nmnat3, nmnat1, nmnat2), as in step 8 of module M00912.
5. Deamino-NAD+ <=> NAD+. Reaction R00257 (nadsyn1), as in step 9 of module M00912.

## O-glycan biosynthesis, mucin type core (module M00056, partly present)
1. [Protein]-L-serine + UDP-N-acetyl-D-galactosamine <=> Tn antigen. UDP-N-acetyl-D-galactosamine + [Protein]-L-serine <=> UDP + Tn antigen (R05907, EC 2.4.1.41). Catalysed by polypeptide N-acetylgalactosaminyltransferase: 106511088, galnt3 (106512935), galnt2 (106513133), 106514806, galnt12 (106515740), galnt5 (106523313), galnt13 (106523317), 106524251, galnt6 (106525191), galnt1 (106527094), 106527170, galnt9 (106527887), galnt7 (106529693), 106529706, galnt18b (106531158), galnt14 (106531773), 106532316, 106535964, galnt17 (106536305), galnt11 (106536383), galnt4 (106536943), 106537010, 106537027, 106537038, 106537139.
2. Tn antigen <=> Thomsen-Friedenreich antigen. UDP-D-galactose + Tn antigen <=> UDP + Thomsen-Friedenreich antigen (R05908, EC 2.4.1.122). Catalysed by glycoprotein-N-acetylgalactosamine 3-beta-galactosyltransferase: c1galt1lb (106518033), c1galt1la (106524958), c1galt1a (106525305); C1GALT1-specific chaperone 1: c1galt1c1 (106514755).
3. Thomsen-Friedenreich antigen <=> (Gal)1 (GalNAc)1 (GlcNAc)1 (Ser/Thr)1. UDP-N-acetyl-D-glucosamine + Thomsen-Friedenreich antigen <=> UDP + G00025 (R05912, EC 2.4.1.102). Catalysed by beta-1,3-galactosyl-O-glycosyl-glycoprotein beta-1,6-N-acetylglucosaminyltransferase: 106523800, 106523801; beta-1,6-N-acetylglucosaminyltransferase 4: gcnt4a (106519811).
4. From the product of step 1: Tn antigen <=> (GalNAc)1 (GlcNAc)1 (Ser/Thr)1. Reaction R05909. No gene is listed for this step.
5. (GalNAc)1 (GlcNAc)1 (Ser/Thr)1 <=> (GalNAc)1 (GlcNAc)2 (Ser/Thr)1. Reaction R05915. No gene is listed for this step.
6. From the product of step 1: Tn antigen <=> (GalNAc)1 (GlcNAc)1 (Ser/Thr)1. UDP-N-acetyl-D-glucosamine + Tn antigen <=> UDP + G00031 (R05910, EC 2.4.1.102). Catalysed by beta-1,3-galactosyl-O-glycosyl-glycoprotein beta-1,6-N-acetylglucosaminyltransferase: 106523800, 106523801.

## Lipoic acid biosynthesis, plants and bacteria, octanoyl-ACP => dihydrolipoyl-E2/H (module M00881, partly present)
1. Octanoyl-[acp] <=> [Lipoyl-carrier protein E2]-N6-octanoyl-L-lysine. Octanoyl-[acp] + Lipoyl-carrier protein E2 <=> [Lipoyl-carrier protein E2]-N6-octanoyl-L-lysine + Acyl-carrier protein (R12427, EC 2.3.1.181). Catalysed by lipoyltransferase 1: lipt1.
2. [Lipoyl-carrier protein E2]-N6-octanoyl-L-lysine <=> Enzyme N6-(dihydrolipoyl)lysine. [Lipoyl-carrier protein E2]-N6-octanoyl-L-lysine + [Fe-S] cluster scaffold protein carrying a [4Fe-4S]2+ cluster + 2 S-Adenosyl-L-methionine + 2 Reduced [2Fe-2S] ferredoxin + 8 H+ <=> Enzyme N6-(dihydrolipoyl)lysine + [Fe-S] cluster scaffold protein + 2 Hydrogen sulfide + 4 Fe2+ + 2 L-Methionine + 2 5'-Deoxyadenosine + 2 Oxidized [2Fe-2S] ferredoxin (R12423, EC 2.8.1.8). Catalysed by lipoyl synthase: lias.
3. From the substrate of step 1: Octanoyl-[acp] <=> [Glycine cleavage system H]-N6-octanoyl-L-lysine. Reaction R12428 (lipt2), as in step 1 of module M00883.
4. [Glycine cleavage system H]-N6-octanoyl-L-lysine <=> Dihydrolipoylprotein. Reaction R12424 (lias), as in step 2 of module M00883.

## Molybdenum cofactor biosynthesis, GTP => molybdenum cofactor (module M00880, partly present)
1. GTP <=> (8S)-3',8-Cyclo-7,8-dihydroguanosine 5'-triphosphate. GTP + S-Adenosyl-L-methionine + Reduced acceptor <=> (8S)-3',8-Cyclo-7,8-dihydroguanosine 5'-triphosphate + 5'-Deoxyadenosine + L-Methionine + Acceptor (R09394, EC 4.1.99.22). Catalysed by GTP 3',8-cyclase / cyclic pyranopterin monophosphate synthase: mocs1 (106518775).
2. (8S)-3',8-Cyclo-7,8-dihydroguanosine 5'-triphosphate <=> Precursor Z. (8S)-3',8-Cyclo-7,8-dihydroguanosine 5'-triphosphate + H2O <=> Precursor Z + Diphosphate (R11372, EC 4.6.1.17). Catalysed by GTP 3',8-cyclase / cyclic pyranopterin monophosphate synthase: mocs1.
3. Precursor Z <=> Molybdopterin. Reaction R09395. No gene is listed for this step.
4. Molybdopterin <=> Adenylated molybdopterin. ATP + Molybdopterin <=> Diphosphate + Adenylated molybdopterin (R09726, EC 2.7.7.75). Catalysed by gephyrin: gphna (106521233), gphnb (106522466).
5. Adenylated molybdopterin <=> Molybdoenzyme molybdenum cofactor. Adenylated molybdopterin + Molybdate <=> Molybdoenzyme molybdenum cofactor + AMP + H2O (R09735, EC 2.10.1.1). Catalysed by gephyrin: gphna, gphnb.

## Betaine degradation, bacteria, betaine => pyruvate (module M00975, partly present)
1. Betaine <=> N,N-Dimethylglycine. Reaction R13016. No gene is listed for this step.
2. N,N-Dimethylglycine <=> Sarcosine. Reaction R01565 (dmgdh), as in step 2 of module M00974.
3. Sarcosine <=> Glycine. Sarcosine + H2O + Oxygen <=> Glycine + Formaldehyde + Hydrogen peroxide (R00610, EC 1.5.3.1). Catalysed by sarcosine oxidase / L-pipecolate oxidase: pipox (106536462).
4. Glycine <=> L-Serine. Reaction R00945 (shmt2, shmt1, 106536297), as in step 1 of module M00141.
5. L-Serine <=> Pyruvate. L-Serine <=> Pyruvate + Ammonia (R00220, EC 4.3.1.17, 4.3.1.19). Catalysed by threonine dehydratase: 106534733; L-serine/L-threonine ammonia-lyase: sds (106520131), sdsl (106521220).

## C21-Steroid hormone biosynthesis, progesterone => corticosterone/aldosterone (module M00108, partly present)
1. Progesterone <=> 11-Deoxycorticosterone. Progesterone + [Reduced NADPH---hemoprotein reductase] + Oxygen <=> 11-Deoxycorticosterone + [Oxidized NADPH---hemoprotein reductase] + H2O (R02213, EC 1.14.14.16). Catalysed by steroid 21-monooxygenase: cyp21a2.
2. 11-Deoxycorticosterone <=> Corticosterone. 11-Deoxycorticosterone + 2 Reduced ferredoxin + Oxygen + 2 H+ <=> Corticosterone + 2 Oxidized ferredoxin + H2O (R03851, EC 1.14.15.4). Catalysed by steroid 11beta-monooxygenase: cyp11c1.
3. Corticosterone <=> 18-Hydroxycorticosterone. Reaction R03262. No gene is listed for this step.
4. 18-Hydroxycorticosterone <=> Aldosterone. Reaction R03263. No gene is listed for this step.

## Phosphatidylethanolamine (PE) biosynthesis, PA => PS => PE (module M00093, partly present)
1. Phosphatidate <=> CDP-diacylglycerol. CTP + Phosphatidate <=> Diphosphate + CDP-diacylglycerol (R01799, EC 2.7.7.41). Catalysed by phosphatidate cytidylyltransferase: cds1 (106525436), cds2 (106535345).
2. CDP-diacylglycerol <=> Phosphatidylserine. Reaction R01800. No gene is listed for this step.
3. Phosphatidylserine <=> Phosphatidylethanolamine. Phosphatidylserine <=> Phosphatidylethanolamine + CO2 (R02055, EC 4.1.1.65). Catalysed by phosphatidylserine decarboxylase: pisd (106534588).

## UDP-GlcA biosynthesis, myo-inositol => GlcA => UDP-GlcA (module M00994, partly present)
1. myo-Inositol <=> D-Glucuronate. myo-Inositol + Oxygen <=> D-Glucuronate + H2O (R01184, EC 1.13.99.1). Catalysed by inositol oxygenase: miox (106514297).
2. D-Glucuronate <=> D-Glucuronate 1-phosphate. ATP + D-Glucuronate <=> ADP + D-Glucuronate 1-phosphate (R01476, EC 2.7.1.43). Catalysed by glucuronokinase: gkup (106527866).
3. D-Glucuronate 1-phosphate <=> UDP-glucuronate. Reaction R01381. No gene is listed for this step.

## Further reactions
Obtusifoliol <=> 4alpha-Methyl-5alpha-ergosta-8,14,24(28)-trien-3beta-ol. Obtusifoliol + 3 [Reduced NADPH---hemoprotein reductase] + 3 Oxygen <=> 4alpha-Methyl-5alpha-ergosta-8,14,24(28)-trien-3beta-ol + Formate + 3 [Oxidized NADPH---hemoprotein reductase] + 4 H2O (R05731, EC 1.14.14.154). Catalysed by sterol 14alpha-demethylase: cyp51a1.
4alpha-Methyl-5alpha-ergosta-8,14,24(28)-trien-3beta-ol <=> 4alpha-Methylfecosterol. 4alpha-Methyl-5alpha-ergosta-8,14,24(28)-trien-3beta-ol + NADPH + H+ <=> 4alpha-Methylfecosterol + NADP+ (R07483, EC 1.3.1.70). Catalysed by Delta14-sterol reductase: tm7sf2.
4alpha-Methylfecosterol <=> 24-Methylenelophenol (R07484, EC 5.3.3.5). Catalysed by cholestenol Delta-isomerase: ebp.
Delta7-Avenasterol <=> 5-Dehydroavenasterol. Delta7-Avenasterol + 2 Ferrocytochrome b5 + Oxygen + 2 H+ <=> 5-Dehydroavenasterol + 2 Ferricytochrome b5 + 2 H2O (R07486, EC 1.14.19.20). Catalysed by Delta7-sterol 5-desaturase: 106514612, 106514613.
5-Dehydroavenasterol <=> Isofucosterol (R07487, EC 1.3.1.21). Catalysed by 7-dehydrocholesterol reductase: dhcr7.
Isofucosterol <=> beta-Sitosterol. Isofucosterol + NADPH + H+ <=> beta-Sitosterol + NADP+ (R07488, EC 1.3.1.-). Catalysed by Delta24-sterol reductase: dhcr24.
Episterol <=> 5-Dehydroepisterol. Episterol + 2 Ferrocytochrome b5 + Oxygen + 2 H+ <=> 5-Dehydroepisterol + 2 Ferricytochrome b5 + 2 H2O (R07491, EC 1.14.19.20). Catalysed by Delta7-sterol 5-desaturase: 106514612, 106514613.
5-Dehydroepisterol <=> 24-Methylenecholesterol (R07492, EC 1.3.1.21). Catalysed by 7-dehydrocholesterol reductase: dhcr7.
24-Methylenecholesterol <=> Campesterol. 24-Methylenecholesterol + NADPH + H+ <=> Campesterol + NADP+ (R07493, EC 1.3.1.-). Catalysed by Delta24-sterol reductase: dhcr24.
(3S)-Citramalyl-CoA <=> Acetyl-CoA + Pyruvate (R00237, EC 4.1.3.25). Catalysed by (S)-citramalyl-CoA lyase: clybl (106524831).
OPC8-CoA <=> trans-2-Enoyl-OPC8-CoA. OPC8-CoA + FAD <=> trans-2-Enoyl-OPC8-CoA + FADH2 (R07888, EC 1.3.3.6). Catalysed by acyl-CoA oxidase: acox1, acox3.
3-Oxo-OPC8-CoA <=> OPC6-CoA. OPC6-CoA + Acetyl-CoA <=> CoA + 3-Oxo-OPC8-CoA (R07891, EC 2.3.1.16). Catalysed by acetyl-CoA acyltransferase 1: acaa1.
OPC6-CoA <=> trans-2-Enoyl-OPC6-CoA. OPC6-CoA + FAD <=> trans-2-Enoyl-OPC6-CoA + FADH2 (R07892, EC 1.3.3.6). Catalysed by acyl-CoA oxidase: acox1, acox3.
3-Oxo-OPC6-CoA <=> OPC4-CoA. OPC4-CoA + Acetyl-CoA <=> CoA + 3-Oxo-OPC6-CoA (R07895, EC 2.3.1.16). Catalysed by acetyl-CoA acyltransferase 1: acaa1.
OPC4-CoA <=> trans-2-Enoyl-OPC4-CoA. OPC4-CoA + FAD <=> trans-2-Enoyl-OPC4-CoA + FADH2 (R07896, EC 1.3.3.6). Catalysed by acyl-CoA oxidase: acox1, acox3.
3-Oxo-OPC4-CoA <=> (+)-7-Isojasmonic acid CoA. (+)-7-Isojasmonic acid CoA + Acetyl-CoA <=> CoA + 3-Oxo-OPC4-CoA (R07899, EC 2.3.1.16). Catalysed by acetyl-CoA acyltransferase 1: acaa1.
Pyruvate <=> Oxaloacetate. ATP + Pyruvate + HCO3- <=> ADP + Orthophosphate + Oxaloacetate (R00344, EC 6.4.1.1). Catalysed by pyruvate carboxylase: pc (106517946).
Citrate <=> Acetyl-CoA. ATP + Citrate + CoA <=> ADP + Orthophosphate + Acetyl-CoA + Oxaloacetate (R00352, EC 2.3.3.8). Catalysed by ATP citrate (pro-S)-lyase: aclyb (106516978), aclya (106527937).
(2S)-Ethylmalonyl-CoA <=> (2R)-Ethylmalonyl-CoA (R09979, EC 5.1.99.1). Catalysed by methylmalonyl-CoA/ethylmalonyl-CoA epimerase: mcee.
2-Oxoglutarate <=> L-Glutamate. L-Glutamate + NADP+ + H2O <=> 2-Oxoglutarate + Ammonia + NADPH + H+ (R00248, EC 1.4.1.3). Catalysed by glutamate dehydrogenase (NAD(P)+): glud1b (106516630).
D-Erythrose 4-phosphate + Glycerone phosphate <=> Sedoheptulose 1,7-bisphosphate. Sedoheptulose 1,7-bisphosphate <=> Glycerone phosphate + D-Erythrose 4-phosphate (R01829, EC 4.1.2.13). Catalysed by fructose-bisphosphate aldolase, class I: aldocb, aldob, aldoca, 106536760.
3-Methyl-2-oxobutanoic acid <=> L-Valine. L-Valine + 2-Oxoglutarate <=> 3-Methyl-2-oxobutanoic acid + L-Glutamate (R01214, EC 2.6.1.42). Catalysed by branched-chain amino acid aminotransferase: bcat2.
(S)-3-Methyl-2-oxopentanoic acid <=> L-Isoleucine. L-Isoleucine + 2-Oxoglutarate <=> (S)-3-Methyl-2-oxopentanoic acid + L-Glutamate (R02199, EC 2.6.1.42). Catalysed by branched-chain amino acid aminotransferase: bcat2.
D-Glycerate <=> 2-Phospho-D-glycerate. D-Glycerate + ATP <=> 2-Phospho-D-glycerate + ADP (R08572, EC 2.7.1.165). Catalysed by glycerate 2-kinase: glyctk (106516199).
L-Glutamate <=> L-Glutamyl-tRNA(Glu). tRNA(Glu) + L-Glutamate + ATP <=> L-Glutamyl-tRNA(Glu) + Diphosphate + AMP (R05578, EC 6.1.1.17). Catalysed by glutamyl-tRNA synthetase: ears2 (106522711); bifunctional glutamyl/prolyl-tRNA synthetase: eprs1 (106524266).
Malonyl-[acp] methyl ester <=> 3-Ketoglutaryl-[acp] methyl ester. Malonyl-[acp] methyl ester + Malonyl-[acyl-carrier protein] <=> 3-Ketoglutaryl-[acp] methyl ester + CO2 + Acyl-carrier protein (R10115, EC 2.3.1.179). Catalysed by 3-oxoacyl-[acyl-carrier-protein] synthase II: oxsm.
Glutaryl-[acp] methyl ester <=> 3-Ketopimeloyl-[acp] methyl ester. Glutaryl-[acp] methyl ester + Malonyl-[acyl-carrier protein] <=> 3-Ketopimeloyl-[acp] methyl ester + CO2 + Acyl-carrier protein (R10119, EC 2.3.1.179). Catalysed by 3-oxoacyl-[acyl-carrier-protein] synthase II: oxsm.
Dodecanoyl-[acyl-carrier protein] <=> Dodecanoic acid. Dodecanoyl-[acyl-carrier protein] + H2O <=> Acyl-carrier protein + Dodecanoic acid (R04014, EC 3.1.2.21). Catalysed by medium-chain acyl-[acyl-carrier-protein] hydrolase: olah (106530105).
Uridine <=> alpha-D-Ribose 1-phosphate. Uridine + Orthophosphate <=> Uracil + alpha-D-Ribose 1-phosphate (R01876, EC 2.4.2.3). Catalysed by uridine phosphorylase: upp2 (106523309), upp1 (106529475).
Riboflavin <=> FMN. ATP + Riboflavin <=> ADP + FMN (R00549, EC 2.7.1.26). Catalysed by riboflavin kinase: rfk (106523818).
FMN <=> FAD. ATP + FMN <=> Diphosphate + FAD (R00161, EC 2.7.7.2). Catalysed by FAD synthetase: flad1 (106529898).
5-Methoxy-2-methyl-3-(all-trans-polyprenyl)benzene-1,4-diol <=> 3-Demethylubiquinol. 5-Methoxy-2-methyl-3-(all-trans-polyprenyl)benzene-1,4-diol + Reduced acceptor + Oxygen <=> 3-Demethylubiquinol + Acceptor + H2O (R12067, EC 1.14.99.60). Catalysed by 3-demethoxyubiquinol 3-hydroxylase: coq7.
L-Cystathionine <=> L-Homocysteine. L-Cystathionine + H2O <=> L-Homocysteine + Ammonia + Pyruvate (R01286, EC 4.4.1.13). Catalysed by kynurenine---oxoglutarate transaminase / cysteine-S-conjugate beta-lyase / glutamine---phenylpyruvate transaminase: kyat1 (106516294), 106523281, 106530762, 106536452.
L-Homocysteine <=> L-Methionine. 5-Methyltetrahydrofolate + L-Homocysteine <=> Tetrahydrofolate + L-Methionine (R00946, EC 2.1.1.13). Catalysed by 5-methyltetrahydrofolate--homocysteine methyltransferase: mtr (106532145).
Cob(II)yrinate a,c diamide <=> Adenosyl cobyrinate a,c diamide. 2 ATP + 2 Cob(II)yrinate a,c diamide + [Reduced NADPH---hemoprotein reductase] <=> 2 Triphosphate + 2 Adenosyl cobyrinate a,c diamide + [Oxidized NADPH---hemoprotein reductase] (R12184, EC 2.5.1.17). Catalysed by cob(I)alamin adenosyltransferase: mmab (106534144).
5-Carboxy-2-pentenoyl-CoA <=> (3S)-3-Hydroxyadipyl-CoA. 5-Carboxy-2-pentenoyl-CoA + H2O <=> (3S)-3-Hydroxyadipyl-CoA (R06942, EC 4.2.1.17). Catalysed by enoyl-CoA hydratase: echs1; enoyl-CoA hydratase / 3-hydroxyacyl-CoA dehydrogenase / 3,2-trans-enoyl-CoA isomerase: ehhadh; enoyl-CoA hydratase / long-chain 3-hydroxyacyl-CoA dehydrogenase: hadhab.
(3S)-3-Hydroxyadipyl-CoA <=> 3-Oxoadipyl-CoA. (3S)-3-Hydroxyadipyl-CoA + NAD+ <=> 3-Oxoadipyl-CoA + NADH + H+ (R06941, EC 1.1.1.35). Catalysed by 3-hydroxyacyl-CoA dehydrogenase: hadh; enoyl-CoA hydratase / 3-hydroxyacyl-CoA dehydrogenase / 3,2-trans-enoyl-CoA isomerase: ehhadh.
D-Fructose 6-phosphate <=> D-Mannose 6-phosphate. D-Mannose 6-phosphate <=> D-Fructose 6-phosphate (R00772, EC 5.3.1.8). Catalysed by mannose-6-phosphate isomerase: mpi (106526637).
L-Galactose <=> L-Galactono-1,4-lactone. L-Galactose + NAD+ <=> L-Galactono-1,4-lactone + NADH + H+ (R07675, EC 1.1.1.122). Catalysed by D-threo-aldose 1-dehydrogenase: hsd17b14 (106524817).
Oxaloacetate <=> L-Aspartate. L-Aspartate + 2-Oxoglutarate <=> Oxaloacetate + L-Glutamate (R00355, EC 2.6.1.1). Catalysed by aspartate aminotransferase, cytoplasmic: got1; aspartate aminotransferase, mitochondrial: got2.
Pyruvate <=> L-Alanine. L-Alanine + 2-Oxoglutarate <=> Pyruvate + L-Glutamate (R00258, EC 2.6.1.2). Catalysed by alanine transaminase: 106511675, si:ch211-217a12.1 (106524784), gpt (106532948), 106533868.
L-Glutamate <=> N-Acetyl-L-glutamate. Acetyl-CoA + L-Glutamate <=> CoA + N-Acetyl-L-glutamate (R00259, EC 2.3.1.1). Catalysed by N-acetylglutamate synthase: nags (106525248).
7,8-Dihydroneopterin 3'-triphosphate <=> 6-Carboxy-5,6,7,8-tetrahydropterin. 7,8-Dihydroneopterin 3'-triphosphate + H2O <=> 6-Carboxy-5,6,7,8-tetrahydropterin + Acetaldehyde + Triphosphate (R09959, EC 4.1.2.50). Catalysed by 6-pyruvoyltetrahydropterin/6-carboxytetrahydropterin synthase: pts.
Acetate <=> Acetyl-CoA. ATP + Acetate + CoA <=> AMP + Diphosphate + Acetyl-CoA (R00235, EC 6.2.1.1). Catalysed by acetyl-CoA synthetase: 106516928, acss2l (106525793), acss2 (106533689), acss1 (106533940).
L-Gulonate <=> L-Gulono-1,4-lactone. L-Gulono-1,4-lactone + H2O <=> L-Gulonate (R02933, EC 3.1.1.17). Catalysed by gluconolactonase: rgn (106517602).
2-Oxo-3-hydroxy-4-phosphobutanoate <=> O-Phospho-4-hydroxy-L-threonine. O-Phospho-4-hydroxy-L-threonine + 2-Oxoglutarate <=> 2-Oxo-3-hydroxy-4-phosphobutanoate + L-Glutamate (R05085, EC 2.6.1.52). Catalysed by phosphoserine aminotransferase: psat1.
Pyridoxine phosphate <=> Pyridoxal phosphate. Pyridoxine phosphate + Oxygen <=> Hydrogen peroxide + Pyridoxal phosphate (R00278, EC 1.4.3.5). Catalysed by pyridoxamine 5'-phosphate oxidase: pnpo (106521959).
Thiamin monophosphate <=> Thiamine. Thiamin monophosphate + H2O <=> Thiamine + Orthophosphate (R02135, EC 3.1.3.1, 3.1.3.2). Catalysed by alkaline phosphatase: alpl, 106518337, alpi.1, alpi.2; low molecular weight phosphotyrosine protein phosphatase: acp1 (106519762).
Thiamine <=> Thiamin diphosphate. ATP + Thiamine <=> AMP + Thiamin diphosphate (R00619, EC 2.7.6.2). Catalysed by thiamine pyrophosphokinase: tpk1 (106517553).
L-Tryptophan <=> Tryptamine. L-Tryptophan <=> Tryptamine + CO2 (R00685, EC 4.1.1.105, 4.1.1.28). Catalysed by aromatic-L-amino-acid/L-tryptophan decarboxylase: ddc.
2-trans,6-trans-Farnesal <=> Farnesoic acid. 2-trans,6-trans-Farnesal + NAD+ + H2O <=> Farnesoic acid + NADH + H+ (R08146, EC 1.2.1.3). Catalysed by aldehyde dehydrogenase (NAD+): 106511146, 106512193, aldh3a2b, aldh16a1, aldh2, 106528325.
L-Threonine <=> 2-Oxobutanoate. L-Threonine <=> 2-Oxobutanoate + Ammonia (R00996, EC 4.3.1.19). Catalysed by threonine dehydratase: 106534733; L-serine/L-threonine ammonia-lyase: sds, sdsl.
L-Cystathionine <=> L-Cysteine. L-Cystathionine + H2O <=> L-Cysteine + Ammonia + 2-Oxobutanoate (R01001, EC 4.4.1.1). Catalysed by cystathionine gamma-lyase: cth (106511325).
